MDA_MB_435_Zielinski_2017_core (PhysiCelldFBA/dfba_sbml_models): Valine, leucine, and isoleucine metabolism
Organism: Homo sapiens
21 reactions and 22 genes.
The model file names no subsystems; reactions are grouped by the subsystem or pathway that their identifiers have in BiGG, VMH, KEGG or MetaCyc, so a group may be only a fragment of its pathway.

1. isoleucine transaminase (ILETA), EC 2.6.1.42
   2-Oxoglutarate + L-Isoleucine ⇌ (S)-3-Methyl-2-oxopentanoate + L-Glutamate  (cytosol)
   Genes: BCAT1

2. leucine transaminase (LEUTA), EC 2.6.1.42, 2.6.1.6, 2.6.1.67
   2-Oxoglutarate + L-Leucine ⇌ 4-Methyl-2-oxopentanoate + L-Glutamate  (cytosol)
   Genes: BCAT1

3. valine transaminase (VALTA), EC 2.6.1.42, 2.6.1.6
   2-Oxoglutarate + L-Valine ⇌ 3-Methyl-2-oxobutanoate + L-Glutamate  (cytosol)
   Genes: BCAT1

4. 2-oxoisovalerate dehydrogenase (acylating; 4-methyl-2-oxopentaoate), mitochondrial (OIVD1m), EC 1.2.1, 1.2.1.25
   4-Methyl-2-oxopentanoate + Coenzyme A + Nicotinamide adenine dinucleotide → CO2 + Isovaleryl-CoA + Nicotinamide adenine dinucleotide - reduced  (mitochondrion)
   Genes: (BCKDHA and BCKDHB and DBT and DLD) or (BCKDHA and BCKDHB and DBT and DLD)

5. acyl-CoA dehydrogenase (isovaleryl-CoA), mitochondrial (ACOAD8m), EC 1.3.8.4, 1.3.8.7, 1.3.99.10
   Flavin adenine dinucleotide oxidized + Isovaleryl-CoA → 3-Methylbut-2-enoyl-CoA + Flavin adenine dinucleotide reduced  (mitochondrion)
   Genes: IVD

6. methylcrotonoyl-CoA carboxylase, mitochondrial (MCCCrm), EC 6.4.1.4
   3-Methylbut-2-enoyl-CoA + ATP + Bicarbonate ⇌ 3-Methylglutaconyl-CoA + ADP + H+ + Phosphate  (mitochondrion)
   Genes: MCCC1 and MCCC2

7. methylglutaconyl-CoA hydratase (reversible), mitochondrial (MGCHrm), EC 4.2.1.18
   3-Methylglutaconyl-CoA + H2O ⇌ Hydroxymethylglutaryl-CoA  (mitochondrion)
   Genes: AUH

8. 2-oxoisovalerate dehydrogenase (acylating; 3-methyl-2-oxobutanoate), mitochondrial (OIVD2m), EC 1.2.1.25
   3-Methyl-2-oxobutanoate + Coenzyme A + Nicotinamide adenine dinucleotide → CO2 + Isobutyryl-CoA + Nicotinamide adenine dinucleotide - reduced  (mitochondrion)
   Genes: (BCKDHA and BCKDHB and DBT and DLD) or (BCKDHA and BCKDHB and DBT and DLD)

9. acyl-CoA dehydrogenase (isobutyryl-CoA), mitochondrial (ACOAD9m), EC 1.3.8, 1.3.99.3
   Flavin adenine dinucleotide oxidized + Isobutyryl-CoA → 2-Methylprop-2-enoyl-CoA + Flavin adenine dinucleotide reduced  (mitochondrion)
   Genes: ACADM or ACAD8

10. 3-hydroxyacyl-CoA dehydratase (3-hydroxyisobutyryl-CoA) (mitochondria) (ECOAH12m), EC 4.2.1.17
   2-Methylprop-2-enoyl-CoA + H2O ⇌ (S)-3-Hydroxyisobutyryl-CoA  (mitochondrion)
   Genes: ECHS1 or (HADHA and HADHB)

11. 3-hydroxyisobutyryl-CoA hydrolase, mitochondrial (3HBCOAHLm), EC 3.1.2.4
   (S)-3-Hydroxyisobutyryl-CoA + H2O → 3-Hydroxy-2-methylpropanoate + Coenzyme A + H+  (mitochondrion)

12. 3-hydroxyisobutyrate dehydrogenase, mitochondrial (HIBDm), EC 1.1.1.31
   3-Hydroxy-2-methylpropanoate + Nicotinamide adenine dinucleotide ⇌ 2-Methyl-3-oxopropanoate + H+ + Nicotinamide adenine dinucleotide - reduced  (mitochondrion)
   Genes: HIBADH

13. malonate-semialdehyde dehydrogenase (acetylating), mitochondrial (MMTSADm), EC 1.2.1.18
   2-Methyl-3-oxopropanoate + Coenzyme A + Nicotinamide adenine dinucleotide → H+ + (R)-Methylmalonyl-CoA + Nicotinamide adenine dinucleotide - reduced  (mitochondrion)

14. methylmalonyl-CoA epimerase/racemase (MMEm), EC 5.1.99.1
   (R)-Methylmalonyl-CoA ⇌ (S)-Methylmalonyl-CoA  (mitochondrion)
   Genes: MCEE

15. methylmalonyl-CoA mutase (MMMm), EC 5.4.99.2
   (R)-Methylmalonyl-CoA ⇌ Succinyl-CoA  (mitochondrion)
   Genes: MMUT

16. 2-oxoisovalerate dehydrogenase (acylating; 3-methyl-2-oxopentanoate), mitochondrial (OIVD3m), EC 1.2.1, 1.2.1.25
   (S)-3-Methyl-2-oxopentanoate + Coenzyme A + Nicotinamide adenine dinucleotide → 2-Methylbutanoyl-CoA + CO2 + Nicotinamide adenine dinucleotide - reduced  (mitochondrion)
   Genes: (BCKDHA and BCKDHB and DBT and DLD) or (BCKDHA and BCKDHB and DBT and DLD)

17. acyl-CoA dehydrogenase (2-methylbutanoyl-CoA), mitochondrial (ACOAD10m), EC 1.3.99.3
   2-Methylbutanoyl-CoA + Flavin adenine dinucleotide oxidized → trans-2-Methylbut-2-enoyl-CoA + Flavin adenine dinucleotide reduced  (mitochondrion)
   Genes: ACADSB or ACADM

18. 2-Methylprop-2-enoyl-CoA (2-Methylbut-2-enoyl-CoA), mitochondrial (ECOAH9m), EC 4.2.1.17
   trans-2-Methylbut-2-enoyl-CoA + H2O ⇌ (S)-3-Hydroxy-2-methylbutyryl-CoA  (mitochondrion)
   Genes: ECHS1 or (HADHA and HADHB)

19. 3-hydroxyacyl-CoA dehydrogenase (2-Methylacetoacetyl-CoA), mitochondrial (HACD9m), EC 1.1.1.178, 1.1.1.35
   (S)-3-Hydroxy-2-methylbutyryl-CoA + Nicotinamide adenine dinucleotide ⇌ 2-Methyl-3-acetoacetyl-CoA + H+ + Nicotinamide adenine dinucleotide - reduced  (mitochondrion)
   Genes: HSD17B10

20. acetyl-CoA C-acetyltransferase, mitochondrial (ACACT10m), EC 2.3.1.16, 2.3.1.9
   2-Methyl-3-acetoacetyl-CoA + Coenzyme A ⇌ Acetyl-CoA + Propanoyl-CoA  (mitochondrion)
   Genes: ACAT1

21. Propionyl-CoA carboxylase, mitochondrial (PPCOACm), EC 6.4.1.3
   ATP + Bicarbonate + Propanoyl-CoA → ADP + H+ + (S)-Methylmalonyl-CoA + Phosphate  (mitochondrion)
   Genes: PCCA and PCCB